Pathway: Peroxisome - Sinorhizobium fredii USDA 257
KEGG pathway sfd04146
Organism: Sinorhizobium fredii USDA 257 (Prokaryotes > Bacteria > Alphaproteobacteria > Sinorhizobium)
The steps and any description are KEGG's general ones. This genome's genes are matched to them by orthology.
Class: Cellular Processes > Transport and catabolism

Peroxisomes are essential organelles that play a key role in redox signalling and lipid homeostasis. They contribute to many crucial metabolic processes such as fatty acid oxidation, biosynthesis of ether lipids and free radical detoxification. The biogenesis of peroxisomes starts with the early peroxins PEX3, PEX16 and PEX19 and proceeds via several steps. The import of membrane proteins into peroxisomes needs PEX19 for recognition, targeting and insertion via docking at PEX3. Matrix proteins in the cytosol are recognized by peroxisomal targeting signals (PTS) and transported to the docking complex at the peroxisomal membrane. Peroxisomes' deficiencies lead to severe and often fatal inherited peroxisomal disorders (PD). PDs are usually classified in two groups. The first group is disorders of peroxisome biogenesis which include Zellweger syndrome, and the second group is single peroxisomal enzyme deficiencies.

Genes:
  fadD (USDA257_c01130): long-chain-fatty-acid--CoA ligase FadD [K01897; EC 6.2.1.3]
  nudC (USDA257_c60540): NADH pyrophosphatase NudC [K03426; EC 3.6.1.22]
  mCD (USDA257_c22880): putative MCD, malonyl-CoA decarboxylase MCD [K01578; EC 4.1.1.9]
  pucG (USDA257_c20700): purine catabolism protein PucG [K00830; EC 2.6.1.44, 2.6.1.45, 2.6.1.51]
  sgaA2 (USDA257_c22040): serine--glyoxylate aminotransferase SgaA [K00830; EC 2.6.1.44, 2.6.1.45, 2.6.1.51]
  icd (USDA257_c40680): isocitrate dehydrogenase [NADP] [K00031; EC 1.1.1.42]
  mvaB (USDA257_c31650): hydroxymethylglutaryl-CoA lyase MvaB [K01640; EC 4.1.3.4]
  katE (USDA257_c30350): catalase C [K03781; EC 1.11.1.6]
  sodC (USDA257_c08220): superoxide dismutase [K04565; EC 1.15.1.1]
  sodB (USDA257_c07030): superoxide dismutase [K04564; EC 1.15.1.1]

Related pathways:
  Fatty acid degradation; Purine metabolism; Glycerophospholipid metabolism; Terpenoid backbone biosynthesis
